# Arginine biosynthesis - Ligilactobacillus salivarius JCM1046
KEGG pathway lsj00220
Organism: Ligilactobacillus salivarius JCM1046 (Prokaryotes > Bacteria > Bacilli > Ligilactobacillus)
Projected from a reference pathway through KEGG orthologs, so not all of it need apply to this organism.
Class: Metabolism > Amino acid metabolism

Ornithine-ammonia cycle (module M00978, partly present):
1. Ammonia => L-Glutamine. ATP + L-Glutamate + Ammonia <=> ADP + Orthophosphate + L-Glutamine (R00253, EC 6.3.1.2). Catalysed by glutamine synthetase: glnA (LSJ_0603).
2. L-Glutamine => Carbamoyl phosphate. 2 ATP + L-Glutamine + HCO3- + H2O <=> 2 ADP + Orthophosphate + L-Glutamate + Carbamoyl phosphate (R00575, EC 6.3.5.5). Catalysed by carbamoyl-phosphate synthase large subunit: carB (LSJ_0236); carbamoyl-phosphate synthase small subunit: carA (LSJ_0235), carA (LSJ_0844).
3. Carbamoyl phosphate => L-Citrulline. Reaction R01398. No gene is listed for this step.
4. L-Citrulline => N-(L-Arginino)succinate. ATP + L-Citrulline + L-Aspartate <=> AMP + Diphosphate + N-(L-Arginino)succinate (R01954, EC 6.3.4.5). Catalysed by argininosuccinate synthase: argG (LSJ_0286c), LSJ_0790.
5. N-(L-Arginino)succinate => L-Arginine. N-(L-Arginino)succinate <=> Fumarate + L-Arginine (R01086, EC 4.3.2.1). Catalysed by argininosuccinate lyase: LSJ_0285c.
6. L-Arginine => CO2 + Ammonia. Reaction R13308. No gene is listed for this step.

Further reactions:
  L-Glutamate <=> Ammonia. L-Glutamate + NADP+ + H2O <=> 2-Oxoglutarate + Ammonia + NADPH + H+ (R00248, EC 1.4.1.4). Catalysed by glutamate dehydrogenase (NADP+): gdhA (LSJ_1286c).
  L-Glutamine => Ammonia. L-Glutamine + H2O <=> L-Glutamate + Ammonia (R00256, EC 3.5.1.2, 6.3.5.5). Catalysed by carbamoyl-phosphate synthase large subunit: carB; carbamoyl-phosphate synthase small subunit: carA; phosphoribosylformylglycinamidine synthase subunit PurQ / glutaminase: purQ (LSJ_0715).

Compounds on the reference map, across all species:
CO2; Ammonia; L-Glutamate; 2-Oxoglutarate; L-Aspartate; L-Arginine; L-Glutamine; L-Ornithine; Urea; Fumarate; Carbamoyl phosphate; HCO3-; L-Citrulline; N-Acetylornithine; N-Acetyl-L-glutamate; Urea-1-carboxylate; N-Acetyl-L-glutamate 5-semialdehyde; N-(L-Arginino)succinate; N-Acetyl-L-glutamate 5-phosphate; N-Acetyl-L-citrulline; LysW-L-glutamate; LysW-L-glutamyl 5-phosphate; LysW-L-glutamate 5-semialdehyde; LysW-L-ornithine

Related pathways:
  Citrate cycle (TCA cycle); Pyrimidine metabolism; Alanine, aspartate and glutamate metabolism; Arginine and proline metabolism; D-Amino acid metabolism; Nitrogen metabolism
